One subsystem of lane122s000533_bin.10.p (franciscozorrilla/soil_auxo), a genome-scale metabolic model of an organism or community that the file does not name: 37 reactions.
The model file names no subsystems; reactions are grouped by the subsystem or pathway that their identifiers have in BiGG, VMH, KEGG or MetaCyc, so a group may be only a fragment of its pathway.

reaction | equation | compartment | EC | gene rule | PMID
LalaDgluMdap (tripeptide) transport via diffusion (extracellular to periplasm) | L-alanine-D-glutamate-meso-2,6-diaminoheptanedioate [extracellular space] ⇌ L-alanine-D-glutamate-meso-2,6-diaminoheptanedioate [periplasm] | several | - | - | -
O-Acetyl-L-serine transport via diffusion (extracellular to periplasm) | O-Acetyl-L-serine [extracellular space] ⇌ O-Acetyl-L-serine [periplasm] | several | - | - | -
Acetate transport via diffusion (extracellular to periplasm) | Acetate [extracellular space] ⇌ Acetate [periplasm] | several | - | - | -
Adenine transport via diffusion (extracellular to periplasm) | Adenine [extracellular space] ⇌ Adenine [periplasm] | several | - | - | -
GlcNAc-anhMurNAc transport via diffusion (extracellular to periplasm) | N-Acetyl-D-glucosamine(anhydrous)N-Acetylmuramic acid [extracellular space] ⇌ N-Acetyl-D-glucosamine(anhydrous)N-Acetylmuramic acid [periplasm] | several | - | - | -
Butanesulfonate transport via diffusion (extracellular to periplasm) | Butanesulfonate [extracellular space] ⇌ Butanesulfonate [periplasm] | several | - | - | -
Cadmium (Cd+2) transport via diffusion (extracellular to periplasm) | Cadmium [extracellular space] ⇌ Cadmium [periplasm] | several | - | - | -
CO2 transport via diffusion (extracellular to periplasm) | CO2 [extracellular space] ⇌ CO2 [periplasm] | several | - | none (spontaneous) | -
Copper (Cu+1) transport via diffusion (extracellular to periplasm) | Cu+ [extracellular space] ⇌ Cu+ [periplasm] | several | - | - | -
L-cysteine transport via diffusion (extracellular to periplasm) | L-Cysteine [extracellular space] ⇌ L-Cysteine [periplasm] | several | - | - | -
Decanoate transport via diffusion (extracellular to periplasm) | Decanoate (n-C10:0) [extracellular space] ⇌ Decanoate (n-C10:0) [periplasm] | several | - | - | -
Ethanesulfonate transport via diffusion (extracellular to periplasm) | Ethanesulfonate [extracellular space] ⇌ Ethanesulfonate [periplasm] | several | - | - | -
L-galactonate transport via diffusion (extracellular to periplasm) | L-Galactonate [extracellular space] ⇌ L-Galactonate [periplasm] | several | - | - | -
Glycolate transport via diffusion (extracellular to periplasm) | Glycolate [extracellular space] ⇌ Glycolate [periplasm] | several | - | - | -
H2O transport via diffusion (extracellular to periplasm) | H2O [extracellular space] ⇌ H2O [periplasm] | several | - | none (spontaneous) | -
L-histidine transport via diffusion (extracellular to periplasm) | L-Histidine [extracellular space] ⇌ L-Histidine [periplasm] | several | - | - | -
L-homoserine transport via diffusion (extracellular to periplasm) | L-Homoserine [extracellular space] ⇌ L-Homoserine [periplasm] | several | - | - | -
Hexanoate transport via diffusion (extracellular to periplasm) | Hexanoate (n-C6:0) [extracellular space] ⇌ Hexanoate (n-C6:0) [periplasm] | several | - | - | -
Isethionate transport via diffusion (extracellular to periplasm) | Isethionic acid [extracellular space] ⇌ Isethionic acid [periplasm] | several | - | - | -
L-leucine transport via diffusion (extracellular to periplasm) | L-Leucine [extracellular space] ⇌ L-Leucine [periplasm] | several | - | - | -
D-methionine transport via diffusion (extracellular to periplasm) | D-Methionine [extracellular space] ⇌ D-Methionine [periplasm] | several | - | - | -
L-methionine transport via diffusion (extracellular to periplasm) | L-Methionine [extracellular space] ⇌ L-Methionine [periplasm] | several | - | - | -
Mannitol transport via diffusion (extracellular to periplasm) | D-Mannitol [extracellular space] ⇌ D-Mannitol [periplasm] | several | - | - | -
Ammonia transport via diffusion (extracellular to periplasm) | Ammonium [extracellular space] ⇌ Ammonium [periplasm] | several | - | none (spontaneous) | -
NMN transport via diffusion (extracellular to periplasm) | NMN [extracellular space] ⇌ NMN [periplasm] | several | - | - | -
Nitrate transport via diffusion (extracellular to periplasm) | Nitrate [extracellular space] ⇌ Nitrate [periplasm] | several | - | - | -
Oxygen transport via diffusion (extracellular to periplasm) | O2 [extracellular space] ⇌ O2 [periplasm] | several | - | none (spontaneous) | -
Octanoate transport via diffusion (extracellular to periplasm) | Octanoate (n-C8:0) [extracellular space] ⇌ Octanoate (n-C8:0) [periplasm] | several | - | - | -
Ornithine transport via diffusion (extracellular to periplasm) | Ornithine [extracellular space] ⇌ Ornithine [periplasm] | several | - | - | -
L-Prolinylglycine transport via diffusion (extracellular to periplasm) | L-Prolinylglycine [extracellular space] ⇌ L-Prolinylglycine [periplasm] | several | - | - | -
Ribose transport via diffusion (extracellular to periplasm) | D-Ribose [extracellular space] ⇌ D-Ribose [periplasm] | several | - | - | -
Shikimate transport via diffusion (extracellular to periplasm) | Shikimate [extracellular space] ⇌ Shikimate [periplasm] | several | - | - | -
Sulfoaceate transport via diffusion (extracellular to periplasm) | Sulfoacetate [extracellular space] ⇌ Sulfoacetate [periplasm] | several | - | - | -
Thiamine transport via diffusion (extracellular to periplasm) | Thiamin [extracellular space] ⇌ Thiamin [periplasm] | several | - | - | -
L-valine transport via diffusion (extracellular to periplasm) | L-Valine [extracellular space] ⇌ L-Valine [periplasm] | several | - | - | -
D-xylose transport via diffusion (extracellular to periplasm) | D-Xylose [extracellular space] ⇌ D-Xylose [periplasm] | several | - | - | -
Copper (Cu+2) transport via diffusion (extracellular to periplasm) | Copper [extracellular space] ⇌ Copper [periplasm] | several | - | - | -

Subsystem: Transport, Outer Membrane Porin